Path2Models BMID000000141235: Reactions with no subsystem (part 1 of 5)
Organism: Trichodesmium erythraeum (strain IMS101)
660 reactions and 574 genes.

- isocitrate(3-) ⇌ citrate in the intracellular. citrate hydroxymutase (EC 4.2.1.3), encoded by Tery_0664. KEGG R01324.
- citrate ⇌ acetate + oxaloacetate in the intracellular. citrate oxaloacetate-lyase (forming acetate from the pro-S carboxymethyl group of citrate) (EC 4.1.3.6), encoded by Tery_1580. KEGG R00362.
- H(+) + thioredoxin + trioxidosulfanidosulfate(1-) + O-acetyl-L-serine zwitterion ⇌ thioredoxin disulfide + acetate + L-cysteine zwitterion + HSO(3)(-) in the intracellular. O3-acetyl-L-serine:thiosulfate 2-amino-2-carboxyethyltransferase (reducing, L-cysteine-forming) (EC 2.5.1.47, 2.5.1.49, 4.2.99.8), encoded by Tery_1235 or Tery_4742. KEGG R04859.
- 2 H(+) + acetate + L-selenocysteine zwitterion ⇌ H(+) + O-acetyl-L-serine zwitterion + hydrogen selenide in the intracellular. O3-Acetyl-L-serine acetate-lyase (adding hydrogen sulfide) (EC 2.5.1.47), encoded by MetaCyc_GJDR_4789_MONOMER or MetaCyc_GJDR_1243_MONOMER. KEGG R03601.
- H(+) + NADPH + glutathioselenol(1-) ⇌ NADP(+) + glutathione + hydrogen selenide in the intracellular. MNXR62703_i, no gene assigned.
- hypoglycin A + glutathione ⇌ hypoglycin B + L-cysteinylglycine in the intracellular. MNXR23659_i (EC 2.3.2.2), encoded by MetaCyc_GJDR_916_MONOMER or MetaCyc_GJDR_2656_MONOMER.
- H(+) + NADPH + selenodiglutathione(2-) ⇌ H(+) + NADP(+) + glutathione + glutathioselenol(1-) in the intracellular. MNXR62701_i, no gene assigned.
- 3 H(+) + selenous acid + AMP + glutathione disulfide(2-) ⇌ 2 H(+) + adenosine 5'-phosphoselenate + 2 glutathione in the intracellular. MNXR62674_i (EC 1.8.4.9), no gene assigned.
- 2 glutathione + an oxidized glutaredoxin ⇌ glutathione disulfide(2-) + a reduced glutaredoxin in the intracellular. MNXR20655_i (EC 1.8.4.-), no gene assigned.
- H2O + S-(2-hydroxyacyl)glutathione ⇌ glutathione + 2-hydroxy carboxylate in the intracellular. S-(2-Hydroxyacyl)glutathione hydrolase (EC 3.1.2.6), encoded by MetaCyc_GJDR_3825_MONOMER. KEGG R04090.
- H(+) + 2 Farnesyl diphosphate + NADPH ⇌ 2 diphosphate(3-) + squalene + NADP(+) in the intracellular. squalene synthase (EC 2.5.1.21), encoded by Tery_2043 or MetaCyc_GJDR_2061_MONOMER. KEGG R06223.
- H2O + aldehyde + NADP(+) ⇌ 2 H(+) + NADPH + fatty acid anion in the intracellular. aldehyde:NADP+ oxidoreductase (EC 1.2.1.4, 1.2.1.5), encoded by MetaCyc_GJDR_1939_MONOMER or MetaCyc_GJDR_2675_MONOMER. KEGG R00634.
- H2O + an N-acylated aliphatic-L-amino acid ⇌ fatty acid anion + an aliphatic L-amino acid in the intracellular. MNXR61872_i (EC 3.5.1.14), encoded by MetaCyc_GJDR_1855_MONOMER or MetaCyc_GJDR_3726_MONOMER.
- H2O + monocarboxylic acid amide ⇌ H(+) + NH4(+) + fatty acid anion in the intracellular. Monocarboxylic acid amide amidohydrolase (EC 3.5.1.4), encoded by MetaCyc_GJDR_1358_MONOMER or MetaCyc_GJDR_4248_MONOMER. KEGG R03909.
- H2O + N-acyl-L-aspartic acid ⇌ L-aspartate(1-) + fatty acid anion in the intracellular. N-Acyl-L-aspartate amidohydrolase (EC 3.5.1.15), encoded by MetaCyc_GJDR_3471_MONOMER or MetaCyc_GJDR_4745_MONOMER. KEGG R00546.
- H(+) + fatty acid anion + a primary alcohol ⇌ carboxylic ester + H2O in the intracellular. Carboxylic-ester hydrolase (EC 3.1.1.1), encoded by MetaCyc_GJDR_2664_MONOMER or MetaCyc_GJDR_3601_MONOMER or MetaCyc_GJDR_2863_MONOMER. KEGG R00630.
- H(+) + canavaninosuccinate + diphosphate(3-) + AMP ⇌ O-ureidohomoserine + ATP + L-aspartate(1-) in the intracellular. MNXR20784_i (EC 6.3.4.5), encoded by MetaCyc_GJDR_889_MONOMER.
- H(+) + succinate(2-) + Iminoaspartate ⇌ L-aspartate(1-) + fumarate(2-) in the intracellular. MNXR55084_i (EC 1.4.3.-, 1.4.3.16), encoded by MetaCyc_GJDR_2476_MONOMER.
- ATP + L-aspartate(1-) + cyanophycin primer ⇌ ADP + phosphate + cyanophycin primer-L-aspartate in the intracellular. MNXR62985_i (EC 6.3.2.29), encoded by MetaCyc_GJDR_1978_MONOMER.
- ATP + L-argininium(1+) + cyanophycin primer-L-aspartate ⇌ ADP + cyanophycin macromolecule + phosphate in the intracellular. MNXR62986_i (EC 6.3.2.30), encoded by MetaCyc_GJDR_1978_MONOMER.
- ADP + cyanophycin macromolecule + phosphate ⇌ [cyanophycin]-L-aspartate + ATP + L-argininium(1+) in the intracellular. MNXR61844_i (EC 6.3.2.30), encoded by MetaCyc_GJDR_1978_MONOMER.
- ATP + L-aspartate(1-) + cyanophycin macromolecule ⇌ [cyanophycin]-L-aspartate + ADP + phosphate in the intracellular. MNXR61843_i (EC 6.3.2.29), encoded by MetaCyc_GJDR_1978_MONOMER.
- H2O + cyanophycin macromolecule ⇌ beta-L-aspartyl-L-arginine in the intracellular. MNXR61758_i (EC 3.4.15.6), encoded by MetaCyc_GJDR_1977_MONOMER.
- an L-amino acid + L-aspartate(1-) ⇌ a dipetide with aspartate at N-terminal + H2O in the intracellular. MNXR36924_i (EC 3.4.13.21), encoded by MetaCyc_GJDR_4839_MONOMER.
- H(+) + 2 H2O + hydrogen peroxide + quinolinate(2-) + phosphate ⇌ dioxygen + L-aspartate(1-) + glycerone phosphate in the intracellular. MNXR20684_i, encoded by MetaCyc_GJDR_4591_MONOMER.
- L-glutamine residue + sn-glycerol 3-phosphate(2-) ⇌ an ubiquinol + glycerone phosphate in the intracellular. MNXR63900_i (EC 1.1.5.3), no gene assigned.
- succinate(2-) + L-glutamine residue ⇌ an ubiquinol + fumarate(2-) in the intracellular. MNXR64189_i (EC 1.3.5.1), encoded by MetaCyc_GJDR_458_MONOMER or MetaCyc_GJDR_2498_MONOMER or MetaCyc_GJDR_3763_MONOMER.
- beta-D-glucose + L-glutamine residue ⇌ an ubiquinol + D-glucono-1,5-lactone in the intracellular. MNXR61961_i (EC 1.1.5.2), no gene assigned.
- 2 a reduced c-type cytochrome + L-glutamine residue ⇌ an ubiquinol + 2 ferricytochrome c in the intracellular. MNXR61449_i (EC 1.10.2.2), no gene assigned.
- 5 H(+) + NADH(2-) + L-glutamine residue ⇌ 4 H(+) + an ubiquinol + NAD(+) in the intracellular. MNXR62045_i (EC 1.6.5.3), encoded by MetaCyc_GJDR_2908_MONOMER or MetaCyc_GJDR_3042_MONOMER or MetaCyc_GJDR_3401_MONOMER or MetaCyc_GJDR_3532_MONOMER or MetaCyc_GJDR_353_MONOMER or MetaCyc_GJDR_1585_MONOMER or MetaCyc_GJDR_1586_MONOMER or MetaCyc_GJDR_1587_MONOMER or MetaCyc_GJDR_1588_MONOMER or MetaCyc_GJDR_3533_MONOMER or MetaCyc_GJDR_3534_MONOMER or MetaCyc_GJDR_4862_MONOMER.
- (S)-dihydroorotate + L-glutamine residue ⇌ an ubiquinol + orotate in the intracellular. MNXR63948_i (EC 1.3.5.2, 1.3.99.11), encoded by MetaCyc_GJDR_2020_MONOMER.
- H(+) + NADH(2-) + L-glutamine residue ⇌ an ubiquinol + NAD(+) in the intracellular. MNXR63912_i (EC 1.6.5.3, 1.6.5.9), encoded by MetaCyc_GJDR_2908_MONOMER or MetaCyc_GJDR_3042_MONOMER or MetaCyc_GJDR_3532_MONOMER.
- H2O + prop-2-ynal + NAD(+) ⇌ 2 H(+) + NADH(2-) + propynoate in the intracellular. 2-Propyn-1-al:NAD+ oxidoreductase (EC 1.2.1.3), encoded by Tery_2599 or Tery_2652. KEGG R02940.
- CoA + pyruvate + NAD(+) ⇌ NADH(2-) + CO(2) + acetyl-CoA(4-) in the intracellular. pyruvate:NAD+ 2-oxidoreductase (CoA-acetylating) (EC 1.2.1.-, 1.2.1.51, 1.2.4.1, 1.8.1.4, 2.3.1.12), encoded by Tery_1831 or Tery_3171 or Tery_5066 or Tery_5078 or MetaCyc_GJDR_3201_MONOMER. KEGG R00209.
- acetyl-CoA(4-) + Carboxybiotin-carboxyl-carrier protein ⇌ malonyl-CoA(5-) + Holo-[carboxylase] in the intracellular. Acetyl-CoA:carbon-dioxide ligase (ADP-forming) (EC 6.4.1.2), encoded by Tery_0968 or Tery_1314 or Tery_2684 or Tery_3707. KEGG R04386.
- ATP + bicarbonate + Holo-[carboxylase] ⇌ Carboxybiotin-carboxyl-carrier protein + ADP + phosphate in the intracellular. biotin-carboxyl-carrier-protein:carbon-dioxide ligase (ADP-forming) (EC 6.3.4.14), encoded by Tery_3707 or Tery_0968 or Tery_1314 or Tery_2684. KEGG R04385.
- H(+) + ADP + phosphate + malonyl-CoA ⇌ acetyl-CoA(4-) + ATP + bicarbonate in the intracellular. MNXR61852_i (EC 6.4.1.2), encoded by MetaCyc_GJDR_975_MONOMER or MetaCyc_GJDR_2707_MONOMER.
- H(+) + a carboxylated-biotinylated [BCCP dimer] + ADP + phosphate ⇌ ATP + bicarbonate + a biotinylated [BCCP dimer] in the intracellular. MNXR20175_i (EC 6.3.4.14), encoded by MetaCyc_GJDR_3744_MONOMER.
- oxaloacetate + phosphate ⇌ bicarbonate + phosphoenolpyruvate in the intracellular. MNXR6776_i (EC 4.1.1.31), encoded by MetaCyc_GJDR_843_MONOMER.
- 2 H(+) + carbamoyl phosphate(2-) + 2 ADP + phosphate ⇌ NH4(+) + 2 ATP + bicarbonate in the intracellular. R07641 (EC 6.3.4.16, 6.3.5.5), encoded by MetaCyc_GJDR_2332_MONOMER or MetaCyc_GJDR_2902_MONOMER. KEGG R07641.
- H(+) + 3-oxo-24-(isopropanoyl)-cholest-4,24-dien-26-oyl-CoA + ADP + phosphate ⇌ 3-oxo-24-ethyl-cholest-4,24-dien-26-oyl-CoA + ATP + bicarbonate in the intracellular. MNXR22361_i (EC 6.4.1.-), no gene assigned.
- 3-oxo-24-ethyl-cholest-4,24-dien-26-oyl-CoA + AH2 ⇌ 3-oxo-24-ethyl-cholest-4-en-26-oyl-CoA + an oxidized electron acceptor in the intracellular. MNXR62687_i (EC 1.3.99.-), no gene assigned.
- 2 H(+) + 3-oxo-24-ethyl-cholest-4-en-26-oate + CoA + ATP ⇌ 3-oxo-24-ethyl-cholest-4-en-26-oyl-CoA + diphosphate(3-) + AMP in the intracellular. MNXR22363_i (EC 6.2.1.-), no gene assigned.
- H2O + ribonucleoside triphosphate ⇌ H(+) + diphosphate(3-) + a nucleoside monophosphate in the intracellular. MNXR36946_i (EC 3.6.1.19), encoded by MetaCyc_GJDR_1012_MONOMER or MetaCyc_GJDR_5082_MONOMER.
- a tRNA precursor with a 5' extension and a long 3' trailer ⇌ a tRNA precursor with a 5' extension + a nucleoside monophosphate in the intracellular. MNXR37944_i (EC 3.1.13.1), encoded by MetaCyc_GJDR_3767_MONOMER.
- a tRNA precursor with a 5' extension ⇌ a single-stranded RNA + an uncharged tRNA in the intracellular. MNXR24308_i (EC 3.1.26.5), encoded by MetaCyc_GJDR_488_MONOMER or MetaCyc_GJDR_4755_MONOMER.
- a tRNA precursor with a 5' extension and a short 3' extension ⇌ a single-stranded RNA + a tRNA precursor with a short 3' extension in the intracellular. MNXR19665_i (EC 3.1.26.5), encoded by MetaCyc_GJDR_488_MONOMER or MetaCyc_GJDR_4755_MONOMER.
- RNase III mRNA processing substrate ⇌ RNase III processing product mRNA + 2 a single-stranded RNA in the intracellular. MNXR19663_i (EC 3.1.26.3), encoded by MetaCyc_GJDR_488_MONOMER or MetaCyc_GJDR_2334_MONOMER or MetaCyc_GJDR_2864_MONOMER or MetaCyc_GJDR_1112_MONOMER or MetaCyc_GJDR_2165_MONOMER.
- RNase E degradation substrate mRNA ⇌ a single-stranded RNA in the intracellular. MNXR19661_i (EC 3.1.26.12), encoded by MetaCyc_GJDR_488_MONOMER.
- RNase E mRNA processing substrate ⇌ RNase E processing product mRNA + a single-stranded RNA in the intracellular. MNXR24321_i (EC 3.1.26.12), encoded by MetaCyc_GJDR_488_MONOMER.
- 5S rRNA + 2 a single-stranded RNA ⇌ 9S rRNA in the intracellular. MNXR24322_i (EC 3.1.26.12), encoded by MetaCyc_GJDR_488_MONOMER.
- RNase G degradation substrate mRNA ⇌ 2 a single-stranded RNA in the intracellular. MNXR24323_i (EC 3.1.26.12), encoded by MetaCyc_GJDR_488_MONOMER.
- ribonucleoside diphosphate + an uncharged tRNA ⇌ a tRNA precursor with a short 3' extension + phosphate in the intracellular. MNXR38000_i (EC 2.7.7.56), encoded by MetaCyc_GJDR_2107_MONOMER.
- a tRNA precursor with a short 3' extension ⇌ an uncharged tRNA + a nucleoside monophosphate in the intracellular. MNXR38002_i (EC 3.1.13.5), no gene assigned.
- a tRNA precursor with a 5' extension and a long 3' trailer ⇌ a tRNA precursor with a 5' extension and a short 3' extension + a nucleoside monophosphate in the intracellular. MNXR37998_i (EC 3.1.13.1), encoded by MetaCyc_GJDR_488_MONOMER or MetaCyc_GJDR_3767_MONOMER.
- ribonucleoside diphosphate + a tRNA precursor with a 5' extension ⇌ a tRNA precursor with a 5' extension and a short 3' extension + phosphate in the intracellular. MNXR37999_i (EC 2.7.7.56), encoded by MetaCyc_GJDR_2107_MONOMER.
- a tRNA precursor with a 5' extension and a short 3' extension ⇌ a tRNA precursor with a 5' extension + a nucleoside monophosphate in the intracellular. MNXR38001_i (EC 3.1.13.5), no gene assigned.
- a nucleoside monophosphate ⇌ mutated tRNA in the intracellular. MNXR38004_i (EC 3.1.13.1), encoded by MetaCyc_GJDR_3767_MONOMER.
- a nucleoside monophosphate ⇌ RNase II degradation substrate mRNA in the intracellular. MNXR36848_i (EC 3.1.13.1), encoded by MetaCyc_GJDR_488_MONOMER or MetaCyc_GJDR_3767_MONOMER.
- H(+) + a nucleoside monophosphate ⇌ a nucleoside 3',5'-cyclic phosphate + H2O in the intracellular. 3',5'-Cyclic-nucleotide 5'-nucleotidohydrolase (EC 3.1.4.17), encoded by MetaCyc_GJDR_4209_MONOMER. KEGG R03259.
- DNA ⇌ DNA + a nucleoside monophosphate in the intracellular. MNXR36846_i (EC 3.1.11.2), encoded by MetaCyc_GJDR_3598_MONOMER.
- H2O + a nucleoside monophosphate ⇌ ribonucleoside + phosphate in the intracellular. 5'-ribonucleotide phosphohydrolase (EC 3.1.3.31, 3.1.3.5), encoded by MetaCyc_GJDR_1786_MONOMER or MetaCyc_GJDR_2406_MONOMER or MetaCyc_GJDR_3514_MONOMER. KEGG R07297.
- H2O + a RNA-DNA hybrid ⇌ DNA + a nucleoside monophosphate in the intracellular. MNXR61655_i (EC 3.1.26.4), encoded by MetaCyc_GJDR_4779_MONOMER or MetaCyc_GJDR_487_MONOMER or MetaCyc_GJDR_1593_MONOMER.
- RNase R degradation substrate RNA: + H2O ⇌ a nucleoside monophosphate + a diribonucleotide: in the intracellular. RXN0-7023, encoded by MetaCyc_GJDR_1520_MONOMER.
- DNA + 2,6-diamino-5-formamido-4-hydroxypyrimidine ⇌ a DNA containing ring-opened 7-methylguanine + H2O in the intracellular. MNXR36914_i (EC 3.2.2.23), encoded by MetaCyc_GJDR_1022_MONOMER.
- 2'-deoxyribonucleoside triphosphate + DNA ⇌ diphosphate(3-) + DNA in the intracellular. Deoxynucleoside triphosphate:DNA deoxynucleotidyltransferase (EC 2.7.7.31, 2.7.7.49, 2.7.7.7), encoded by MetaCyc_GJDR_437_MONOMER or MetaCyc_GJDR_475_MONOMER or MetaCyc_GJDR_1127_MONOMER or MetaCyc_GJDR_2044_MONOMER or MetaCyc_GJDR_2166_MONOMER or MetaCyc_GJDR_2461_MONOMER or MetaCyc_GJDR_4778_MONOMER or MetaCyc_GJDR_4784_MONOMER or MetaCyc_GJDR_242_MONOMER or MetaCyc_GJDR_243_MONOMER or MetaCyc_GJDR_431_MONOMER or MetaCyc_GJDR_3336_MONOMER or MetaCyc_GJDR_3669_MONOMER or MetaCyc_GJDR_8_MONOMER or MetaCyc_GJDR_214_MONOMER or MetaCyc_GJDR_551_MONOMER or MetaCyc_GJDR_839_MONOMER or MetaCyc_GJDR_1574_MONOMER or MetaCyc_GJDR_1901_MONOMER or MetaCyc_GJDR_1917_MONOMER. KEGG R00379.
- DNA + NAD(+) + (deoxynucleotides)(m) ⇌ AMP + beta-nicotinamide D-ribonucleotide + (deoxynucleotides)(m) in the intracellular. MNXR61938_i (EC 6.5.1.2), encoded by MetaCyc_GJDR_2338_MONOMER.
- H2O + DNA ⇌ a double stranded DNA with 5'-terminal phosphate in the intracellular. MNXR61646_i (EC 3.1.21.4, 3.1.21.5), encoded by MetaCyc_GJDR_4573_MONOMER.
- H2O + GTP ⇌ H(+) + diphosphate(3-) + 7,8-dihydro-D-neopterin 2',3'-cyclic phosphate(1-) + formate in the intracellular. MNXR20824_i (EC 3.5.4.n2), encoded by MetaCyc_GJDR_312_MONOMER.
- H2O + formyl-L-methionyl peptide ⇌ H(+) + formate + methionyl peptide in the intracellular. Formyl-L-methionyl peptide amidohydrolase (EC 3.5.1.88), encoded by MetaCyc_GJDR_815_MONOMER or MetaCyc_GJDR_5108_MONOMER. KEGG R05635.
- 3 H(+) + 5'-deoxyadenosine + formate + L-methionine zwitterion + 4-amino-2-methyl-5-phosphonatomethylpyrimidine(2-) + carbon monoxide ⇌ S-adenosyl-L-methionine + 5-amino-1-(5-phosphonato-D-ribosyl)imidazol-3-ium in the intracellular. MNXR57577_i (EC 4.1.99.17), encoded by MetaCyc_GJDR_2487_MONOMER.
- S-adenosyl-L-homocysteine + malonyl-CoA methyl ester ⇌ S-adenosyl-L-methionine + malonyl-CoA in the intracellular. MNXR62389_i (EC 2.1.1.197), no gene assigned.
- a biotinylated [BCCP dimer] + malonyl-CoA ⇌ a carboxylated-biotinylated [BCCP dimer] + acetyl-CoA(4-) in the intracellular. MNXR63875_i (EC 6.4.1.2), encoded by MetaCyc_GJDR_975_MONOMER or MetaCyc_GJDR_2707_MONOMER.
- acetoacetate + L-3-aminobutanoyl-CoA(3-) ⇌ acetyl-CoA(4-) + (5S)-5-amino-3-oxohexanoic acid zwitterion in the intracellular. MNXR20687_i, no gene assigned.
- CoA + a [pyruvate dehydrogenase E2 protein] N6-S-acetyldihydrolipoyl-L-lysine ⇌ a [pyruvate dehydrogenase E2 protein] N6-dihydrolipoyl-L-lysine + acetyl-CoA(4-) in the intracellular. MNXR24111_i (EC 2.3.1.12), no gene assigned.
- H(+) + NADH(2-) + a [pyruvate dehydrogenase E2 protein] N6-lipoyl-L-lysine ⇌ a [pyruvate dehydrogenase E2 protein] N6-dihydrolipoyl-L-lysine + NAD(+) in the intracellular. MNXR24110_i (EC 1.8.1.4), encoded by MetaCyc_GJDR_3201_MONOMER.
- CoA + 2-oxoglutarate + NAD(+) ⇌ NADH(2-) + CO(2) + succinyl-CoA(5-) in the intracellular. 2-Oxoglutarate dehydrogenase complex (EC 1.2.1.52, 1.2.4.2, 1.8.1.4, 2.3.1.61), encoded by Tery_3171. KEGG R08549.
- 2 H(+) + 2-oxoglutarate + Enzyme N6-(lipoyl)lysine ⇌ CO(2) + [Dihydrolipoyllysine-residue succinyltransferase] S-succinyldihydrolipoyllysine in the intracellular. 2-oxoglutarate:[dihydrolipoyllysine-residue succinyltransferase]-lipoyllysine 2-oxidoreductase (decarboxylating, acceptor-succinylating) (EC 1.2.4.2), encoded by Tery_3171. KEGG R01700.
- NAD(+) + (2R,3S)-3-isopropylmalate(2-) ⇌ NADH(2-) + CO(2) + 4-methyl-2-oxopentanoate in the intracellular. RXN-13158.c (EC 1.1.1.85), encoded by Tery_4403 or MetaCyc_GJDR_4449_MONOMER. KEGG R10052.
- H(+) + pyruvate + a [pyruvate dehydrogenase E2 protein] N6-lipoyl-L-lysine ⇌ CO(2) + a [pyruvate dehydrogenase E2 protein] N6-S-acetyldihydrolipoyl-L-lysine in the intracellular. MNXR24112_i (EC 1.2.4.1), encoded by MetaCyc_GJDR_5114_MONOMER.
- Thiamine diphosphate + a [pyruvate dehydrogenase E2 protein] N6-S-acetyldihydrolipoyl-L-lysine ⇌ a [pyruvate dehydrogenase E2 protein] N6-lipoyl-L-lysine + 2-Hydroxyethyl-ThPP in the intracellular. MNXR62612_i, encoded by MetaCyc_GJDR_5114_MONOMER.
- pyruvate + 2-Hydroxyethyl-ThPP ⇌ H(+) + 2-acetyllactate + Thiamine diphosphate in the intracellular. 2-Acetolactate pyruvate-lyase (carboxylating) (EC 2.2.1.6), encoded by Tery_1850 or Tery_1928 or Tery_2843. KEGG R03050, R04672.
- H(+) + 2-acetyllactate + an oxidized electron acceptor ⇌ CO(2) + butane-2,3-dione + AH2 in the intracellular. MNXR63289_i, no gene assigned.
- AH2 + fumarate(2-) ⇌ succinate(2-) + an oxidized electron acceptor in the intracellular. succinate:acceptor oxidoreductase (EC 1.3.99.1), encoded by Tery_0453 or Tery_2474 or Tery_3726 or MetaCyc_GJDR_2477_MONOMER. KEGG R00412.
- pyruvate + AH2 ⇌ (R)-lactate + an oxidized electron acceptor in the intracellular. (R)-2-hydroxy-acid:acceptor 2-oxidoreductase (EC 1.1.99.6), encoded by MetaCyc_GJDR_372_MONOMER. KEGG R00297.
- 2 H2O + crocetin dialdehyde + an oxidized electron acceptor ⇌ 4 H(+) + AH2 + crocetin in the intracellular. MNXR63540_i (EC 1.2.99.3), encoded by MetaCyc_GJDR_2622_MONOMER.
- AH2 + neurosporene ⇌ all-trans-zeta-carotene + an oxidized electron acceptor in the intracellular. MNXR63433_i (EC 1.3.99.-), encoded by MetaCyc_GJDR_4053_MONOMER.
- AH2 + lycopene ⇌ an oxidized electron acceptor + neurosporene in the intracellular. MNXR62596_i (EC 1.3.99.-), no gene assigned.
- 2 H2O + linoleate + an oxidized electron acceptor ⇌ AH2 + oleate + dioxygen in the intracellular. MNXR58323_i (EC 1.14.19.-, 1.14.19.6), encoded by MetaCyc_GJDR_142_MONOMER or MetaCyc_GJDR_2950_MONOMER or MetaCyc_GJDR_3939_MONOMER.
- H2O + 3-demethylubiquinol-8 + an oxidized electron acceptor ⇌ 5-methoxy-2-methyl-3-octaprenylhydroquinone + AH2 + dioxygen in the intracellular. MNXR62055_i (EC 1.14.-.-), no gene assigned.
- H(+) + 5-methoxy-2-methyl-3-octaprenylhydroquinone + S-adenosyl-L-homocysteine ⇌ S-adenosyl-L-methionine + 6-methoxy-2-octaprenylhydroquinone in the intracellular. MNXR36762_i (EC 2.1.1.201), encoded by MetaCyc_GJDR_4013_MONOMER.
- H2O + NADP(+) + 6-methoxy-2-octaprenylhydroquinone ⇌ H(+) + 2-methoxy-6-(all-trans-octaprenyl)phenol + dioxygen + NADPH in the intracellular. MNXR36761_i (EC 1.14.13.-), encoded by MetaCyc_GJDR_2610_MONOMER.
- 2 plastoquinol-9 + dioxygen ⇌ 2 plastoquinone-9 + 2 H2O + 4 hnu in the intracellular. MNXR26753_i (EC 1.10.3.9), encoded by MetaCyc_GJDR_1238_MONOMER or MetaCyc_GJDR_4531_MONOMER.
- 2 H(+) + plastoquinol-9 + 2 an oxidized plastocyanin ⇌ 4 H(+) + plastoquinone-9 + 2 a reduced plastocyanin in the intracellular. Plastoquinol:oxidized-plastocyanin oxidoreductase (EC 1.10.9.1, 1.10.99.1), no gene assigned. KEGG R08409.
- reduced ferredoxin + an oxidized plastocyanin ⇌ oxidized ferredoxin + hnu + a reduced plastocyanin in the intracellular. plastocyanin:ferredoxin oxidoreductase (light-dependent) (EC 1.97.1.12), encoded by MetaCyc_GJDR_459_MONOMER or MetaCyc_GJDR_3830_MONOMER or MetaCyc_GJDR_3962_MONOMER. KEGG R09542.
- reduced ferredoxin + 15,16-dihydrobiliverdin ⇌ oxidized ferredoxin + (3Z)-phycoerythrobilin in the intracellular. MNXR61466_i (EC 1.3.7.3), encoded by MetaCyc_GJDR_5098_MONOMER.
- reduced ferredoxin + biliverdin(2-) ⇌ (3Z)-phycocyanobilin + oxidized ferredoxin in the intracellular. MNXR61467_i (EC 1.3.7.5), encoded by MetaCyc_GJDR_4200_MONOMER.
- thioredoxin + 2 oxidized ferredoxin ⇌ thioredoxin disulfide + 2 reduced ferredoxin in the intracellular. ferredoxin:thioredoxin disulfide oxidoreductase (EC 1.8.7.2), encoded by MetaCyc_GJDR_1576_MONOMER or MetaCyc_GJDR_1962_MONOMER. KEGG R09502.
- reduced ferredoxin + biliverdin(2-) ⇌ 15,16-dihydrobiliverdin in the intracellular. MNXR61465_i (EC 1.3.7.2), encoded by MetaCyc_GJDR_5099_MONOMER.
- 3 H(+) + NH4(+) + 2 reduced ferredoxin + 2-oxoglutarate ⇌ 2 oxidized ferredoxin + H2O + L-glutamate in the intracellular. L-glutamate:ferredoxin oxidoreductase (deaminating) (EC 1.4.7.1), encoded by MetaCyc_GJDR_471_MONOMER. KEGG R10086.
- H(+) + 2 reduced ferredoxin + NADP(+) ⇌ 2 oxidized ferredoxin + NADPH in the intracellular. Ferredoxin:NADP+ oxidoreductase (EC 1.18.1.2), no gene assigned. KEGG R01195.
- 2 H2O + 2 ATP + 2 L-glutamine zwitterion + cobyrinate ⇌ 3 H(+) + 2 ADP + 2 L-glutamate + 2 phosphate + cob(II)yrinic acid a,c diamide(4-) in the intracellular. MNXR63614_i (EC 6.3.5.11), encoded by MetaCyc_GJDR_143_MONOMER.
- 3 H(+) + flavin mononucleotide + 2 cob(I)yrinate a,c-diamide ⇌ FMNH2 + 2 cob(II)yrinic acid a,c diamide(4-) in the intracellular. MNXR62101_i (EC 1.16.8.1), encoded by MetaCyc_GJDR_4507_MONOMER.
- H(+) + NADH(2-) + FMNH2 + dioxygen ⇌ 5,6-dimethylbenzimidazole + D-erythrose 4-phosphate(2-) + unknown + NAD(+) in the intracellular. MNXR23444_i (EC 1.14.99.40), encoded by MetaCyc_GJDR_4507_MONOMER.
- 3 H(+) + 2 NADH(2-) + L-histidine zwitterion ⇌ L-histidinol(1+) + H2O + 2 NAD(+) in the intracellular. L-Histidinol:NAD+ oxidoreductase (EC 1.1.1.23), encoded by Tery_2942 or MetaCyc_GJDR_2967_MONOMER. KEGG R01158.
- H2O + octanal + NAD(+) ⇌ 2 H(+) + NADH(2-) + octanoate in the intracellular. MNXR20704_i (EC 1.2.1.3), encoded by MetaCyc_GJDR_1939_MONOMER or MetaCyc_GJDR_2675_MONOMER.
- H(+) + NADH(2-) + 17alpha-hydroxypregn-5-ene-3,20-dione ⇌ 17alpha-hydroxypregnenolone + NAD(+) in the intracellular. MNXR11285_i (EC 1.1.1.145), encoded by MetaCyc_GJDR_2541_MONOMER.
- H(+) + NADH(2-) + a 3-oxo-δ5-steroid ⇌ a 3β-hydroxy-δ5-steroid + NAD(+) in the intracellular. MNXR19173_i (EC 1.1.1.145), encoded by MetaCyc_GJDR_2541_MONOMER.
- H(+) + NADH(2-) + pregn-5-ene-3,20-dione ⇌ pregnenolone + NAD(+) in the intracellular. MNXR24684_i (EC 1.1.1.145), encoded by MetaCyc_GJDR_2541_MONOMER.
- H(+) + NADH(2-) + 3-oxo-24-ethyl-cholest-5-ene ⇌ sitosterol + NAD(+) in the intracellular. MNXR22367_i (EC 1.1.1.145), encoded by MetaCyc_GJDR_2541_MONOMER.
- H(+) + NADH(2-) + cholest-5-en-3-one ⇌ cholesterol + NAD(+) in the intracellular. MNXR22309_i (EC 1.1.1.145), encoded by MetaCyc_GJDR_2541_MONOMER.
- H2O + NAD(+) + a primary alcohol ⇌ H(+) + NADH(2-) + alkyl hydroperoxide in the intracellular. MNXR62107_i (EC 1.8.1.-), encoded by MetaCyc_GJDR_237_MONOMER.
- [protein]-disulfide + H2O + a primary alcohol ⇌ alkyl hydroperoxide + 2 peptidyl-cysteine in the intracellular. MNXR61450_i (EC 1.11.1.15), encoded by MetaCyc_GJDR_5086_MONOMER.
- thioredoxin + alkyl hydroperoxide ⇌ thioredoxin disulfide + H2O + a primary alcohol in the intracellular. MNXR63926_i (EC 1.11.1.15), encoded by MetaCyc_GJDR_5086_MONOMER.
- H(+) + adenosine 3',5'-bisphosphate + alkyl sulfate ⇌ 3'-phosphoadenosine-5'-phosphosulfate + a primary alcohol in the intracellular. 3'-phosphoadenylyl-sulfate:alcohol sulfotransferase (EC 2.8.2.2), encoded by Tery_2110. KEGG R00629.
- a primary alcohol + phosphate ⇌ phosphate monoester (0) + H2O in the intracellular. phosphate-monoester phosphohydrolase (EC 3.1.3.1, 3.1.3.2), encoded by MetaCyc_GJDR_4219_MONOMER. KEGG R00626.
- H(+) + aldehyde + NADPH ⇌ NADP(+) + a primary alcohol in the intracellular. primary_alcohol:NADP+ oxidoreductase (EC 1.1.1.2, 1.1.1.71), encoded by MetaCyc_GJDR_567_MONOMER or MetaCyc_GJDR_568_MONOMER or MetaCyc_GJDR_1844_MONOMER or MetaCyc_GJDR_2471_MONOMER or MetaCyc_GJDR_2865_MONOMER or MetaCyc_GJDR_2935_MONOMER. KEGG R00625, R07328.
- H2O + an oxidized flavoprotein + a primary alcohol ⇌ a reduced flavoprotein + A + dioxygen in the intracellular. alkane,reduced-flavoprotein:oxygen oxidoreductase (RH-hydroxylating) (EC 1.14.14.1), encoded by MetaCyc_GJDR_181_MONOMER or MetaCyc_GJDR_2798_MONOMER or MetaCyc_GJDR_3148_MONOMER or MetaCyc_GJDR_3729_MONOMER or MetaCyc_GJDR_5089_MONOMER or MetaCyc_GJDR_5090_MONOMER. KEGG R04122.
- an N-acetyl-β-D-hexosaminide + H2O ⇌ an N-acetyl-β-D-hexosamine + A in the intracellular. MNXR61712_i (EC 3.2.1.52), encoded by MetaCyc_GJDR_3762_MONOMER.
- H2O + dioxygen + monoamine ⇌ hydrogen peroxide + aldehyde + an alkylamine in the intracellular. MNXR63782_i (EC 1.4.3.4), encoded by MetaCyc_GJDR_1391_MONOMER.
- H2O + dioxygen + an alkylamine ⇌ H(+) + NH4(+) + hydrogen peroxide + aldehyde in the intracellular. RCH2NH2:oxygen oxidoreductase(deaminating)(flavin-containing) (EC 1.4.3.10, 1.4.3.12, 1.4.3.21, 1.4.3.22, 1.4.3.4, 1.4.3.5, 1.4.3.8), encoded by MetaCyc_GJDR_1374_MONOMER. KEGG R01853, R06133.
- H2O + dioxygen + 5-MeOT ⇌ NH4(+) + hydrogen peroxide + 5-methoxyindoleacetaldehyde in the intracellular. MNXR62280_i (EC 1.4.3.4), encoded by MetaCyc_GJDR_1391_MONOMER.
- H(+) + 2-iminoacetate + H2O ⇌ NH4(+) + glyoxylate in the intracellular. MNXR62931_i (EC 1.4.3.19), no gene assigned.
- H2O + sarcosine + dioxygen ⇌ hydrogen peroxide + methylammonium + glyoxylate in the intracellular. sarcosine:oxygen oxidoreductase (deaminating) (EC 1.4.3.19), encoded by MetaCyc_GJDR_288_MONOMER. KEGG R05862.
- H2O + N-ethylglycine zwitterion + dioxygen ⇌ hydrogen peroxide + glyoxylate + ethylamine in the intracellular. N-ethylglycine:oxygen oxidoreductase (deaminating) (EC 1.4.3.19), encoded by MetaCyc_GJDR_288_MONOMER. KEGG R05863.
- NH4(+) + hydrogen peroxide + pyruvate ⇌ D-alanine zwitterion + H2O + dioxygen in the intracellular. D-alanine:oxygen oxidoreductase (deaminating) (EC 1.4.3.19, 1.4.3.3), encoded by MetaCyc_GJDR_288_MONOMER. KEGG R05861.
- 4 H2O + 2 a peptidoglycan dimer (mycobacteria) ⇌ H(+) + a peptidoglycan with D,D cross-links (mycobacteria) + 4 D-alanine zwitterion + ω, mono-trans,octa-cis-decaprenyl diphosphate in the intracellular. MNXR21182_i, encoded by MetaCyc_GJDR_885_MONOMER.
- H(+) + ω, mono-trans,octa-cis-decaprenyl diphosphate + a peptidoglycan dimer (mycobacteria) ⇌ 2 N-acetylglucosamine--N-acetylmuramyl-(pentapeptide) pyrophosphoryl-decaprenol in the intracellular. MNXR21372_i (EC 2.4.1.-), encoded by MetaCyc_GJDR_885_MONOMER.
- H(+) + N-acetylglucosamine--N-acetylmuramyl-(pentapeptide) pyrophosphoryl-decaprenol + UDP ⇌ N-acetylmuramoyl-pentapeptide-diphospho-decaprenol + UDP-N-acetyl-alpha-D-glucosamine(2-) in the intracellular. MNXR62270_i (EC 2.4.1.227), encoded by MetaCyc_GJDR_209_MONOMER.
- UDP-N-acetylmuramoyl-L-alanyl-D-glutamyl-6-carboxy-L-lysyl-D-alanyl-D-alanine + trans,octacis-decaprenyl phosphate ⇌ N-acetylmuramoyl-pentapeptide-diphospho-decaprenol + UMP(2-) in the intracellular. MNXR62269_i (EC 2.7.8.-), encoded by MetaCyc_GJDR_4636_MONOMER.